ecoli_ac (vandanparmar/PartIIIProject): Transport, periplasmatic
Organism: an organism or community that the file does not name
7 reactions.
The model file names no subsystems; reactions are grouped by the subsystem or pathway that their identifiers have in BiGG, VMH, KEGG or MetaCyc, so a group may be only a fragment of its pathway.

1. ALAt2rpp
   H+ [periplasm] + ala-L [periplasm] <-> H+ [cytosol] + ala-L [cytosol]

2. ASPt2rpp
   H+ [periplasm] + asp-L [periplasm] <-> H+ [cytosol] + asp-L [cytosol]

3. CYTDt2rpp
   H+ [periplasm] + Cytidine [periplasm] <-> H+ [cytosol] + Cytidine [cytosol]

4. GLYt2rpp
   H+ [periplasm] + Glycine [periplasm] <-> H+ [cytosol] + Glycine [cytosol]

5. THMDt2rpp
   H+ [periplasm] + Thymidine C10H14N2O5 [periplasm] <-> H+ [cytosol] + Thymidine C10H14N2O5 [cytosol]

6. URAt2rpp
   H+ [periplasm] + Uracil [periplasm] <-> H+ [cytosol] + Uracil [cytosol]

7. URIt2rpp
   H+ [periplasm] + Uridine [periplasm] <-> H+ [cytosol] + Uridine [cytosol]